# Chloroalkane and chloroalkene degradation - Staphylococcus aureus subsp. aureus M013 (CA-MRSA)
KEGG pathway suu00625
Organism: Staphylococcus aureus subsp. aureus M013 (CA-MRSA) (Prokaryotes > Bacteria > Bacilli > Staphylococcus)
Projected from a reference pathway through KEGG orthologs, so not all of it need apply to this organism.
Only part of this genome's gene assignments is listed here.
Class: Metabolism > Xenobiotics biodegradation and metabolism

[Reactions]
* trans-3-Chloro-2-propene-1-ol => trans-3-Chloroallyl aldehyde. trans-3-Chloro-2-propene-1-ol + NAD+ <=> trans-3-Chloroallyl aldehyde + NADH + H+ (R05233, EC 1.1.1.1). Catalysed by acetaldehyde dehydrogenase / alcohol dehydrogenase: adhE (M013TW_0138); alcohol dehydrogenase, propanol-preferring: adhP (M013TW_0594).
* cis-3-Chloro-2-propene-1-ol => cis-3-Chloroallyl aldehyde. cis-3-Chloro-2-propene-1-ol + NAD+ <=> cis-3-Chloroallyl aldehyde + NADH + H+ (R05234, EC 1.1.1.1). Catalysed by acetaldehyde dehydrogenase / alcohol dehydrogenase: adhE; alcohol dehydrogenase, propanol-preferring: adhP.
